Cardiolipin Biosynthesis CL(14:0/14:0/i-14:0/i-14:0) (SMP0273605)

Organism: Mus musculus
Category: Metabolite Pathway / Metabolic

Description
Cardiolipin (CL) is an important component of the inner mitochondrial membrane where it constitutes about 20% of the total lipid composition. It is essential for the optimal function of numerous enzymes that are involved in mitochondrial energy metabolism (Wikipedia). Cardiolipin biosynthesis occurs mainly in the mitochondria, but there also exists an alternative synthesis route for CDP-diacylglycerol that takes place in the endoplasmic reticulum. This second route may supplement this pathway. All membrane-localized enzymes are coloured dark green in the image. First, dihydroxyacetone phosphate (or glycerone phosphate) from glycolysis is used by the cytosolic enzyme glycerol-3-phosphate dehydrogenase [NAD(+)] to synthesize sn-glycerol 3-phosphate. Second, the mitochondrial outer membrane enzyme glycerol-3-phosphate acyltransferase esterifies an acyl-group to the sn-1 position of sn-glycerol 3-phosphate to form 1-acyl-sn-glycerol 3-phosphate (lysophosphatidic acid or LPA). Third, the enzyme 1-acyl-sn-glycerol-3-phosphate acyltransferase converts LPA into phosphatidic acid (PA or 1,2-diacyl-sn-glycerol 3-phosphate) by esterifying an acyl-group to the sn-2 position of the glycerol backbone. PA is then transferred to the inner mitochondrial membrane to continue cardiolipin synthesis. Fourth, magnesium-dependent phosphatidate cytidylyltransferase catalyzes the conversion of PA into CDP-diacylglycerol. Fifth, CDP-diacylglycerol--glycerol-3-phosphate 3-phosphatidyltransferase synthesizes phosphatidylglycerophosphate (PGP). Sixth, phosphatidylglycerophosphatase and protein-tyrosine phosphatase dephosphorylates PGP to form phosphatidylglycerol (PG). Last, cardiolipin synthase catalyzes the synthesis of cardiolipin by transferring a phosphatidyl group from a second CDP-diacylglycerol to PG. It requires a divalent metal cation cofactor.

References
PMID 3027100, PMID 3755721, PMID 3015943, PMID 1721057, PMID 16682971, PMID 16141072